Pathway: Mismatch repair - Streptococcus pyogenes NZ131 (serotype M49)
KEGG pathway soz03430
Organism: Streptococcus pyogenes NZ131 (serotype M49) (Prokaryotes > Bacteria > Bacilli > Streptococcus)
The steps and any description are KEGG's general ones. This genome's genes are matched to them by orthology.
Class: Genetic Information Processing > Replication and repair

[Genes]
  mutS (Spy49_1759c): DNA mismatch repair protein MutS [K03555]
  mutS2 (Spy49_1434c): Putative DNA mismatch repair protein [K07456]
  mutL (Spy49_1758c): DNA mismatch repair protein MutL [K03572]
  pcrA (Spy49_1007c): Putative ATP-dependent DNA helicase [K03657; EC 5.6.2.4]
  xseA (Spy49_1157c): Probable exodeoxyribonuclease VII large subunit [K03601; EC 3.1.11.6]
  xseB (Spy49_1156c): Probable exodeoxyribonuclease VII small subunit [K03602; EC 3.1.11.6]
  recJ (Spy49_0735): Single-stranded-DNA-specific exonuclease recJ [K07462; EC 3.1.-.-]
  ssb2 (Spy49_1427c): Single-strand binding protein 2 [K03111]
  Spy49_1500c: Single-strand binding protein 3 [K03111]
  ssb (Spy49_0107): Single-stranded DNA-binding protein [K03111]
  dnaE (Spy49_1019c): DNA polymerase III alpha subunit [K02337; EC 2.7.7.7]
  polC (Spy49_1618c): DNA polymerase III alpha subunit [K03763; EC 2.7.7.7]
  dnaN (Spy49_0002): Beta subunit of DNA polymerase III [K02338; EC 2.7.7.7]
  dnaX (Spy49_1087c): DNA polymerase III subunits gamma and tau [K02343; EC 2.7.7.7]
  holA (Spy49_1123c): DNA polymerase III delta subunit [K02340; EC 2.7.7.7]
  Spy49_0327: DNA polymerase III delta prime subunit [K02341; EC 2.7.7.7]
  dnaQ (Spy49_1534c): Putative DNA polymerase III epsilon subunit [K02342; EC 2.7.7.7]
  lig (Spy49_0580): DNA ligase [K01972; EC 6.5.1.2]
